Biosynthesis of amino acids - Gigantopelta aegis (peltospirid snail)
KEGG pathway gae01230
Organism: Gigantopelta aegis (peltospirid snail) (Eukaryotes > Animals > other Protostomes > Mollusks)
Projected from a reference pathway through KEGG orthologs, so not all of it need apply to this organism.
Class: Pathway map

This map presents a modular architecture of the biosynthesis pathways of twenty amino acids, which may be viewed as consisting of the core part and its extensions. The core part is the KEGG module for conversion of three-carbon compounds from glyceraldehyde-3P to pyruvate, together with the pathways around serine and glycine. This KEGG module is the most conserved one in the KEGG MODULE database and is found in almost all the completely sequenced genomes. The extensions are the pathways containing the reaction modules RM001, RM033, RM032, and RM002 for biosynthesis of branched-chain amino acids (left) and basic amino acids (bottom), and the pathways for biosynthesis of histidine and aromatic amino acids (top right). It is interesting to note that the so-called essential amino acids that cannot be synthesized in human and other organisms generally appear in these extensions. Furthermore, the bottom extension of basic amino acids appears to be most divergent containing multiple pathways for lysine biosynthesis and multiple gene sets for arginine biosynthesis.

Glycolysis, core module involving three-carbon compounds (module M00002, complete in this genome):
(1) Glycerone phosphate <=> D-Glyceraldehyde 3-phosphate. D-Glyceraldehyde 3-phosphate <=> Glycerone phosphate (R01015, EC 5.3.1.1). Catalysed by triosephosphate isomerase (TIM): 121390189.
(2) D-Glyceraldehyde 3-phosphate <=> 3-Phospho-D-glyceroyl phosphate. D-Glyceraldehyde 3-phosphate + Orthophosphate + NAD+ <=> 3-Phospho-D-glyceroyl phosphate + NADH + H+ (R01061, EC 1.2.1.12). Catalysed by glyceraldehyde 3-phosphate dehydrogenase (phosphorylating): 121389934.
(3) 3-Phospho-D-glyceroyl phosphate <=> 3-Phospho-D-glycerate. ATP + 3-Phospho-D-glycerate <=> ADP + 3-Phospho-D-glyceroyl phosphate (R01512, EC 2.7.2.3). Catalysed by phosphoglycerate kinase: 121374177.
(4) 3-Phospho-D-glycerate <=> 2-Phospho-D-glycerate. 2-Phospho-D-glycerate <=> 3-Phospho-D-glycerate (R01518, EC 5.4.2.11). Catalysed by 2,3-bisphosphoglycerate-dependent phosphoglycerate mutase: 121383120.
(5) 2-Phospho-D-glycerate <=> Phosphoenolpyruvate. 2-Phospho-D-glycerate <=> Phosphoenolpyruvate + H2O (R00658, EC 4.2.1.11). Catalysed by enolase 1/2/3: 121389654; enolase 4: 121383322.
(6) Phosphoenolpyruvate => Pyruvate. ATP + Pyruvate <=> ADP + Phosphoenolpyruvate (R00200, EC 2.7.1.40). Catalysed by pyruvate kinase: 121373388, 121373763.

Urea cycle (module M00029, complete in this genome):
(1) Ammonia => Carbamoyl phosphate. 2 ATP + Ammonia + CO2 + H2O <=> 2 ADP + Orthophosphate + Carbamoyl phosphate (R00149, EC 6.3.4.16). Catalysed by carbamoyl-phosphate synthase (ammonia): 121387415.
(2) Carbamoyl phosphate + L-Ornithine => L-Citrulline. Carbamoyl phosphate + L-Ornithine <=> Orthophosphate + L-Citrulline (R01398, EC 2.1.3.3). Catalysed by ornithine carbamoyltransferase: 121370762.
(3) L-Citrulline + L-Aspartate => N-(L-Arginino)succinate. ATP + L-Citrulline + L-Aspartate <=> AMP + Diphosphate + N-(L-Arginino)succinate (R01954, EC 6.3.4.5). Catalysed by argininosuccinate synthase: 121383050.
(4) N-(L-Arginino)succinate => L-Arginine + Fumarate. N-(L-Arginino)succinate <=> Fumarate + L-Arginine (R01086, EC 4.3.2.1). Catalysed by argininosuccinate lyase: 121368719.
(5) L-Arginine => L-Ornithine + Urea. L-Arginine + H2O <=> L-Ornithine + Urea (R00551, EC 3.5.3.1). Catalysed by arginase: 121370639.

Pentose phosphate pathway, non-oxidative phase, fructose-6P => ribose-5P (module M00007, complete in this genome):
(1) D-Fructose 6-phosphate + D-Glyceraldehyde 3-phosphate <=> D-Erythrose 4-phosphate + D-Xylulose 5-phosphate (R01067, EC 2.2.1.1). Catalysed by transketolase: 121392593.
(2) D-Erythrose 4-phosphate + D-Fructose 6-phosphate <=> Sedoheptulose 7-phosphate + D-Glyceraldehyde 3-phosphate. Sedoheptulose 7-phosphate + D-Glyceraldehyde 3-phosphate <=> D-Erythrose 4-phosphate + D-Fructose 6-phosphate (R08575, EC 2.2.1.2). Catalysed by transaldolase: 121366097, 121371031.
(3) Sedoheptulose 7-phosphate + D-Glyceraldehyde 3-phosphate <=> D-Ribose 5-phosphate + D-Xylulose 5-phosphate (R01641, EC 2.2.1.1). Catalysed by transketolase: 121392593.
(4) D-Xylulose 5-phosphate <=> D-Ribulose 5-phosphate. D-Ribulose 5-phosphate <=> D-Xylulose 5-phosphate (R01529, EC 5.1.3.1). Catalysed by ribulose-phosphate 3-epimerase: 121385616.
(5) D-Ribulose 5-phosphate <=> D-Ribose 5-phosphate. D-Ribose 5-phosphate <=> D-Ribulose 5-phosphate (R01056, EC 5.3.1.6). Catalysed by ribose 5-phosphate isomerase A: 121371960.

Citrate cycle, first carbon oxidation, oxaloacetate => 2-oxoglutarate (module M00010, complete in this genome):
(1) Oxaloacetate + Acetyl-CoA => Citrate. Citrate + CoA <=> Acetyl-CoA + H2O + Oxaloacetate (R00351, EC 2.3.3.1). Catalysed by citrate synthase: 121381883.
(2) Citrate => Isocitrate. Citrate <=> cis-Aconitate + H2O (R01325, EC 4.2.1.3). Catalysed by aconitate hydratase: 121373086, 121379059. Then: Isocitrate <=> cis-Aconitate + H2O (R01900, EC 4.2.1.3). Catalysed by aconitate hydratase: 121373086, 121379059. Alternatively: Citrate <=> Isocitrate (R01324, EC 4.2.1.3). Catalysed by aconitate hydratase: 121373086, 121379059.
(3) Isocitrate => 2-Oxoglutarate. Isocitrate + NADP+ <=> Oxalosuccinate + NADPH + H+ (R01899, EC 1.1.1.42). Catalysed by isocitrate dehydrogenase: 121376923, 121380705. Then: Oxalosuccinate <=> 2-Oxoglutarate + CO2 (R00268, EC 1.1.1.42). Catalysed by isocitrate dehydrogenase: 121376923, 121380705. Alternatively: Isocitrate + NADP+ <=> 2-Oxoglutarate + CO2 + NADPH + H+ (R00267, EC 1.1.1.42). Catalysed by isocitrate dehydrogenase: 121376923, 121380705. Alternatively: Isocitrate + NAD+ <=> 2-Oxoglutarate + CO2 + NADH + H+ (R00709, EC 1.1.1.41). Catalysed by isocitrate dehydrogenase (NAD+): 121367573, 121383010, 121383206.

Serine biosynthesis, glycerate-3P => serine (module M00020, complete in this genome):
(1) 3-Phospho-D-glycerate <=> 3-Phosphonooxypyruvate. 3-Phospho-D-glycerate + NAD+ <=> 3-Phosphonooxypyruvate + NADH + H+ (R01513, EC 1.1.1.95). Catalysed by D-3-phosphoglycerate dehydrogenase / 2-oxoglutarate reductase: 121381988.
(2) 3-Phosphonooxypyruvate <=> O-Phospho-L-serine. O-Phospho-L-serine + 2-Oxoglutarate <=> 3-Phosphonooxypyruvate + L-Glutamate (R04173, EC 2.6.1.52). Catalysed by phosphoserine aminotransferase: 121373684.
(3) O-Phospho-L-serine => L-Serine. O-Phospho-L-serine + H2O <=> L-Serine + Orthophosphate (R00582, EC 3.1.3.3). Catalysed by phosphoserine phosphatase: 121369058.

Proline biosynthesis, glutamate => proline (module M00015, complete in this genome):
(1) L-Glutamate => L-Glutamyl 5-phosphate. ATP + L-Glutamate <=> ADP + L-Glutamyl 5-phosphate (R00239, EC 2.7.2.11). Catalysed by delta-1-pyrroline-5-carboxylate synthetase: 121384039.
(2) L-Glutamyl 5-phosphate => L-Glutamate 5-semialdehyde. L-Glutamate 5-semialdehyde + Orthophosphate + NADP+ <=> L-Glutamyl 5-phosphate + NADPH + H+ (R03313, EC 1.2.1.41). Catalysed by delta-1-pyrroline-5-carboxylate synthetase: 121384039.
(3) L-Glutamate 5-semialdehyde => (S)-1-Pyrroline-5-carboxylate. L-Glutamate 5-semialdehyde <=> (S)-1-Pyrroline-5-carboxylate + H2O (R03314). Non-enzymatic.
(4) (S)-1-Pyrroline-5-carboxylate => L-Proline. L-Proline + NADP+ <=> (S)-1-Pyrroline-5-carboxylate + NADPH + H+ (R01251, EC 1.5.1.2). Catalysed by pyrroline-5-carboxylate reductase: 121366331, 121377504.

Cysteine biosynthesis, homocysteine + serine => cysteine (module M00338, complete in this genome):
(1) L-Serine + L-Homocysteine => L-Cystathionine. L-Serine + L-Homocysteine <=> L-Cystathionine + H2O (R01290, EC 4.2.1.22). Catalysed by cystathionine beta-synthase: 121386616, 121386618.
(2) L-Cystathionine => L-Cysteine. L-Cystathionine + H2O <=> L-Cysteine + Ammonia + 2-Oxobutanoate (R01001, EC 4.4.1.1). Catalysed by cystathionine gamma-lyase: 121374218, 121376186, 121392218.

Further reactions:
- 3-Methyl-2-oxobutanoic acid <=> L-Valine. L-Valine + 2-Oxoglutarate <=> 3-Methyl-2-oxobutanoic acid + L-Glutamate (R01214, EC 2.6.1.42). Catalysed by branched-chain amino acid aminotransferase: 121381074, 121391280.
- (S)-3-Methyl-2-oxopentanoic acid <=> L-Isoleucine. L-Isoleucine + 2-Oxoglutarate <=> (S)-3-Methyl-2-oxopentanoic acid + L-Glutamate (R02199, EC 2.6.1.42). Catalysed by branched-chain amino acid aminotransferase: 121381074, 121391280.
- LL-2,6-Diaminoheptanedioate <=> meso-2,6-Diaminoheptanedioate (R02735, EC 5.1.1.7). Catalysed by diaminopimelate epimerase: 121380259.
- meso-2,6-Diaminoheptanedioate => L-Lysine. meso-2,6-Diaminoheptanedioate <=> L-Lysine + CO2 (R00451, EC 4.1.1.20). Catalysed by diaminopimelate decarboxylase: 121372561.
- L-Homocysteine => L-Methionine. 5-Methyltetrahydrofolate + L-Homocysteine <=> Tetrahydrofolate + L-Methionine (R00946, EC 2.1.1.13). Catalysed by 5-methyltetrahydrofolate--homocysteine methyltransferase: 121371408.
- L-Glutamate => N-Acetyl-L-glutamate. Acetyl-CoA + L-Glutamate <=> CoA + N-Acetyl-L-glutamate (R00259, EC 2.3.1.1). Catalysed by N-acetylglutamate synthase: 121387815.
- L-Threonine => 2-Oxobutanoate. L-Threonine <=> 2-Oxobutanoate + Ammonia (R00996, EC 4.3.1.19). Catalysed by threonine dehydratase: 121375265; L-serine/L-threonine ammonia-lyase: 121390164.
- L-Methionine => S-Adenosyl-L-methionine. Orthophosphate + Diphosphate + S-Adenosyl-L-methionine <=> ATP + L-Methionine + H2O (R00177, EC 2.5.1.6). Catalysed by S-adenosylmethionine synthetase: 121375815, 121378821, 121379089.
- N-Acetylornithine => L-Ornithine. N-Acetylornithine + H2O <=> Acetate + L-Ornithine (R00669, EC 3.5.1.14). Catalysed by aminoacylase: 121368078, 121392474.
- D-Fructose 6-phosphate <=> D-Fructose 1,6-bisphosphate. ATP + D-Fructose 6-phosphate <=> ADP + D-Fructose 1,6-bisphosphate (R00756, EC 2.7.1.11). Catalysed by 6-phosphofructokinase 1: 121377122.
- D-Fructose 1,6-bisphosphate <=> D-Glyceraldehyde 3-phosphate. D-Fructose 1,6-bisphosphate <=> Glycerone phosphate + D-Glyceraldehyde 3-phosphate (R01068, EC 4.1.2.13). Catalysed by fructose-bisphosphate aldolase, class I: 121368153.
- Phenylpyruvate => L-Phenylalanine. L-Phenylalanine + 2-Oxoglutarate <=> Phenylpyruvate + L-Glutamate (R00694, EC 2.6.1.1). Catalysed by aspartate aminotransferase, cytoplasmic: 121384155; aspartate aminotransferase, mitochondrial: 121388061.
- 3-(4-Hydroxyphenyl)pyruvate => L-Tyrosine. L-Tyrosine + 2-Oxoglutarate <=> 3-(4-Hydroxyphenyl)pyruvate + L-Glutamate (R00734, EC 2.6.1.1). Catalysed by aspartate aminotransferase, cytoplasmic: 121384155; aspartate aminotransferase, mitochondrial: 121388061.
- O-Acetyl-L-serine + Hydrogen sulfide => L-Cysteine. O-Acetyl-L-serine + Hydrogen sulfide <=> L-Cysteine + Acetate (R00897, EC 2.5.1.47). Catalysed by cysteine synthase: 121390203.
- D-Ribose 5-phosphate => 5-Phospho-alpha-D-ribose 1-diphosphate. ATP + D-Ribose 5-phosphate <=> AMP + 5-Phospho-alpha-D-ribose 1-diphosphate (R01049, EC 2.7.6.1). Catalysed by ribose-phosphate pyrophosphokinase: 121374878.
- Pyruvate => Oxaloacetate. ATP + Pyruvate + HCO3- <=> ADP + Orthophosphate + Oxaloacetate (R00344, EC 6.4.1.1). Catalysed by pyruvate carboxylase: 121371539.
- L-Aspartate <=> Oxaloacetate. L-Aspartate + 2-Oxoglutarate <=> Oxaloacetate + L-Glutamate (R00355, EC 2.6.1.1). Catalysed by aspartate aminotransferase, cytoplasmic: 121384155; aspartate aminotransferase, mitochondrial: 121388061.
- L-Aspartate => L-Asparagine. ATP + L-Aspartate + L-Glutamine + H2O <=> AMP + Diphosphate + L-Asparagine + L-Glutamate (R00578, EC 6.3.5.4). Catalysed by asparagine synthase (glutamine-hydrolysing): 121381986, 121382239.
- L-Glutamate => L-Glutamine. ATP + L-Glutamate + Ammonia <=> ADP + Orthophosphate + L-Glutamine (R00253, EC 6.3.1.2). Catalysed by glutamine synthetase: 121383277.
- L-Threonine <=> Glycine. L-Threonine <=> Glycine + Acetaldehyde (R00751, EC 4.1.2.48). Catalysed by threonine aldolase: 121378210.
- Glycine <=> L-Serine. 5,10-Methylenetetrahydrofolate + Glycine + H2O <=> Tetrahydrofolate + L-Serine (R00945, EC 2.1.2.1). Catalysed by glycine hydroxymethyltransferase: 121378394, 121385017.
- L-Serine => Pyruvate. L-Serine <=> Pyruvate + Ammonia (R00220, EC 4.3.1.17, 4.3.1.19). Catalysed by threonine dehydratase: 121375265; L-serine/L-threonine ammonia-lyase: 121390164.
- 2-Oxoglutarate <=> L-Glutamate. L-Alanine + 2-Oxoglutarate <=> Pyruvate + L-Glutamate (R00258, EC 2.6.1.2). Catalysed by alanine transaminase: 121367490, 121388008, 121388335.
- (S)-1-Pyrroline-5-carboxylate => L-Proline. L-Proline + NAD+ <=> (S)-1-Pyrroline-5-carboxylate + NADH + H+ (R01248, EC 1.5.1.2). Catalysed by pyrroline-5-carboxylate reductase: 121366331, 121377504.
- O-Phospho-L-serine => L-Cysteine. O-Phospho-L-serine + Hydrogen sulfide <=> L-Cysteine + Orthophosphate (R07274, EC 2.5.1.47). Catalysed by cysteine synthase: 121390203.
- L-Phenylalanine => L-Tyrosine. Tetrahydrobiopterin + L-Phenylalanine + Oxygen <=> Dihydrobiopterin + L-Tyrosine + H2O (R01795, EC 1.14.16.1). Catalysed by phenylalanine-4-hydroxylase: 121372754.
- L-Leucine <=> 4-Methyl-2-oxopentanoate. L-Leucine + 2-Oxoglutarate <=> 4-Methyl-2-oxopentanoate + L-Glutamate (R01090, EC 2.6.1.42). Catalysed by branched-chain amino acid aminotransferase: 121381074, 121391280.

Other genes on the map:
- 121371892: putative glutamate synthase [NADPH] [K00264; EC 1.4.1.14]

Modules complete in this genome:
- Serine biosynthesis, glycerate-3P => serine (M00020)
- Urea cycle (M00029)
- Cysteine biosynthesis, homocysteine + serine => cysteine (M00338)
- Citrate cycle, first carbon oxidation, oxaloacetate => 2-oxoglutarate (M00010)
- Glycolysis, core module involving three-carbon compounds (M00002)
- PRPP biosynthesis, ribose-5P => PRPP (M00005)
- Pentose phosphate pathway, non-oxidative phase, fructose-6P => ribose-5P (M00007)
- Proline biosynthesis, glutamate => proline (M00015)
- Arginine biosynthesis, ornithine => arginine (M00844)
